One subsystem of GCA_001025215.1 (dienerlab/2026_strain_course), a genome-scale metabolic model of an organism or community that the file does not name: 10 reactions and 4 genes.

1. (S)-Malate:CoA ligase (ADP-forming), EC 6.2.1.9
   ATP + CoA + L-Malate -> Phosphate + ADP + Malyl-CoA  (cytosol)
   Genes: AP012330_1_964 and AP012330_1_965

2. (3R)-3-Hydroxyacyl-CoA:NADP+ oxidoreductase, EC 1.1.1.330
   NADP + (R)-3-Hydroxyacyl-CoA <-> H+ + NADPH + 3-Oxoacyl-CoA  (cytosol)
   Genes: AP012330_1_1007 or AP012330_1_699

3. 3_Hydroxybutyryl_CoA_reductase, EC 1.1.1.36
   NAD + M_3_Hydroxybutyryl_CoA <-> 2 H+ + NADH + Acetoacetyl-CoA  (cytosol)
   Genes: AP012330_1_1007

4. (R)-3-Hydroxybutanoyl-CoA:NADP+ oxidoreductase, EC 1.1.1.36
   H+ + NADPH + Acetoacetyl-CoA -> NADP + (R)-3-Hydroxybutanoyl-CoA  (cytosol)
   Genes: AP012330_1_1007

5. (S)-3-Hydroxybutanoyl-CoA:NADP+ oxidoreductase, EC 1.1.1.36
   2 H+ + NADPH + Acetoacetyl-CoA -> NADP + 3-Hydroxybutanoyl-CoA  (cytosol)
   Genes: AP012330_1_1007

6. (3R)-3-Hydroxyacyl-CoA:NADP+ oxidoreductase, EC 1.1.1.36
   H+ + NADPH + 3-Oxodecanoyl-CoA <-> NADP + (R)-Hydroxydecanoyl-CoA  (cytosol)
   Genes: AP012330_1_1007

7. (R)-Hydroxyacyl-CoA:NADP oxidoreductase, EC 1.1.1.36
   H+ + NADPH + 3-Oxododecanoyl-CoA <-> NADP + (R)-3-Hydroxydodecanoyl-CoA  (cytosol)
   Genes: AP012330_1_1007

8. (3R)-3-Hydroxyacyl-CoA:NADP+ oxidoreductase, EC 1.1.1.36
   H+ + NADPH + 3-Oxotetradecanoyl-CoA <-> NADP + (R)-3-hydroxytetradecanoyl-coa  (cytosol)
   Genes: AP012330_1_1007

9. (3R)-3-Hydroxyacyl-CoA:NADP+ oxidoreductase, EC 1.1.1.36
   H+ + NADPH + 3-Oxohexanoyl-CoA <-> NADP + (R)-Hydroxyhexanoyl-CoA  (cytosol)
   Genes: AP012330_1_1007

10. (3R)-3-Hydroxyacyl-CoA:NADP+ oxidoreductase, EC 1.1.1.36
   H+ + NADPH + 3-Oxooctanoyl-CoA <-> NADP + (R)-Hydroxyoctanoyl-CoA  (cytosol)
   Genes: AP012330_1_1007

Genes: AP012330_1_964, AP012330_1_965, AP012330_1_1007, AP012330_1_699

Subsystem: ethylmalonyl-CoA pathway